Pentose and glucuronate interconversions in Homo sapiens
Subsystem of blankName (saracardoso/Metabolic_Models), a genome-scale metabolic model of Homo sapiens. It holds 15 reactions and 13 genes.

reaction | equation | compartment | EC | gene rule | PMID
MAR04592 | D-xylose + H+ + NADPH -> NADP+ + xylitol | cytosol | 1.1.1.21 | AKR1B1 or AKR1B10 | - Closed in the default model.
MAR04591 | NAD+ + xylitol -> H+ + L-xylulose + NADH | cytosol | 1.1.1.15 | PECR or MECR | 13373783 Closed in the default model.
MAR04590 | H+ + L-xylulose + NADPH -> NADP+ + xylitol | cytosol | 1.1.1.10 | DCXR | 28341, 4397414, 6821187
MAR04593 | NAD+ + xylitol -> D-xylulose + H+ + NADH | cytosol | 1.1.1.9 | SORD | - Closed in the default model.
MAR04595 | ADP + D-xylulose-5-phosphate + H+ <-> ATP + D-xylulose | cytosol | 2.7.1.17 | XYLB | -
MAR08342 | H+ + L-xylulose + NADH <-> L-arabitol + NAD+ | cytosol | - | - | -
MAR08353 | 3-dehydro-L-gulonate + H+ <-> CO2 + L-xylulose | cytosol | - | - | -
MAR08341 | H+ + L-arabinose + NADPH -> L-arabitol + NADP+ | cytosol | 1.1.1.21, 1.1.1.2 | AKR7A2 or AKR1B1 or AKR1A1 | -
MAR08344 | glucuronate + H+ + NADPH <-> L-gulonate + NADP+ | endoplasmic reticulum | - | AKR1A1 | -
MAR08352 | 3-dehydro-L-gulonate + H+ + NADH <-> L-gulonate + NAD+ | cytosol | - | CRYL1 | -
MAR06537 | glucuronate + H+ + NADPH <-> L-gulonate + NADP+ | cytosol | 1.1.1.2 | AKR1A1 | 1748675
MAR08726 | ATP + D-ribulose -> ADP + H+ + ribulose-5-phosphate | cytosol | - | RBKS | -
MAR08727 | H2O + UDP-glucuronate -> D-glucuronate 1-phosphate + 2 H+ + UMP | cytosol | 2.4.1.117 | ALG5 | -
MAR08728 | D-glucuronate 1-phosphate + H2O -> glucuronate + Pi | cytosol | - | - | -
MAR08729 | H2O + UDP-glucuronate -> glucuronate + H+ + UDP | cytosol | 4.1.1.35 | UXS1 | -

Genes: DCXR, PECR, MECR, AKR1B1, AKR1B10, SORD, XYLB, AKR7A2, AKR1A1, CRYL1, RBKS, ALG5, UXS1